Carotenoid biosynthesis in an organism or community that the file does not name
Subsystem of PP2016-00593DR3_Data3Model_Photoautotrophy (Apolinario8/UC_projeto), a genome-scale metabolic model of an organism or community that the file does not name. It holds 23 reactions and 11 genes.
The model file names no subsystems; reactions are grouped by the subsystem or pathway that their identifiers have in BiGG, VMH, KEGG or MetaCyc, so a group may be only a fragment of its pathway.

reaction | equation | compartment | EC | gene rule | PMID
CHYA1: alpha-carotene hydroxylase (zeinoxanthin forming) | alpha-Carotene + H+ + NADPH + O2 => H2O + NADP+ + Zeinoxanthin | thylakoid | 1.14.99 | maker_Scaffold_1824-augustus-gene-0.9 | -
ZHY: zeinoxanthin hydroxylase | H+ + NADPH + O2 + Zeinoxanthin => H2O + Lutein + NADP+ | thylakoid | 1.14.99.45 | (augustus_masked_Scaffold_777-abinit-gene-0.7) or (maker_Scaffold_648-augustus-gene-0.90) or (maker_Scaffold_67-augustus-gene-0.72) | -
LUTH: lutein hydroxylase | H+ + Lutein + NADPH + O2 <=> H2O + Loroxanthin + NADP+ | thylakoid | - | - | -
CHYA2: alpha-carotene hydroxylase (alpha-cryptoxanthin forming) | alpha-Carotene + H+ + NADPH + O2 => alpha-Cryptoxanthin + H2O + NADP+ | thylakoid | 1.14.99 | (augustus_masked_Scaffold_777-abinit-gene-0.7) or (maker_Scaffold_648-augustus-gene-0.90) or (maker_Scaffold_67-augustus-gene-0.72) | -
CXHY: cryptoxanthin hydroxylase | alpha-Cryptoxanthin + H+ + NADPH + O2 => H2O + Lutein + NADP+ | thylakoid | 1.14.99.45 | maker_Scaffold_1824-augustus-gene-0.9 | -
LCYB: lycopene cyclase (beta-carotene producing) | gamma-Carotene <=> beta-Carotene | thylakoid | 5.5.1.19 | maker_Scaffold_308-augustus-gene-0.94 | -
BCAROH: beta-carotene hydroxylase | beta-Carotene + H+ + NADPH + O2 <=> beta-Cryptoxanthin + H2O + NADP+ | thylakoid | - | maker_Scaffold_1824-augustus-gene-0.9 | -
BCRPTXANH: beta-Cryptoxanthin hydroxylase | beta-Cryptoxanthin + H+ + NADPH + O2 <=> H2O + NADP+ + Zeaxanthin | thylakoid | - | maker_Scaffold_1824-augustus-gene-0.9 | -
ANXANASCOR: antheraxanthin:ascorbate oxidoreductase | Antheraxanthin + Ascorbate <=> Dehydroascorbate + H2O + Zeaxanthin | thylakoid | 1.23.5.1 | genemark_Scaffold_608-abinit-gene-0.22 | -
VIOXANOR: violaxanthin:ascorbate oxidoreductase | Ascorbate + Violaxanthin <=> Antheraxanthin + Dehydroascorbate + H2O | thylakoid | 1.23.5.1 | genemark_Scaffold_608-abinit-gene-0.22 | -
ANXANOR: antheraxanthin,NADH:oxygen oxidoreductase | Antheraxanthin + H+ + NADPH + O2 => H2O + NADP+ + Violaxanthin | thylakoid | 1.14.13.90 | maker_Scaffold_198-snap-gene-0.165 | -
NEOXANS: neoxanthin synthase | Violaxanthin <=> Neoxanthin | thylakoid | 5.3.99.9 | (maker_Scaffold_308-augustus-gene-0.94) or (maker_Scaffold_143-augustus-gene-0.218) | -
ZAXANOR: zeaxanthin,NADH:oxygen oxidoreductase | H+ + NADPH + O2 + Zeaxanthin => Antheraxanthin + H2O + NADP+ | thylakoid | 1.14.13.90 | maker_Scaffold_198-snap-gene-0.165 | -
BCAROKT: beta-carotene ketolase | beta-Carotene + O2 <=> Echinenone + H2O | thylakoid | - | maker_Scaffold_1065-augustus-gene-0.34 | -
PSY: phytoene synthase | 2 Geranylgeranyl diphosphate => 2 H+ + Phytoene + 2 Diphosphate | chloroplast | - | maker_Scaffold_13-augustus-gene-0.157 | -
PDS1: phytoene desaturase (1) | Phytoene + oxidized plastoquinone <=> Phytofluene + reduced plastoquinone | chloroplast | - | maker_Scaffold_134-augustus-gene-0.159 | -
PDS2: phytoene desaturase (2) | Phytofluene + oxidized plastoquinone <=> reduced plastoquinone + zeta-Carotene | chloroplast | - | maker_Scaffold_134-augustus-gene-0.159 | -
NOR: Neurosporene oxidoreductase | Neurosporene + O2 + reduced plastoquinone <=> 2 H2O + Lycopene + oxidized plastoquinone | chloroplast | - | maker_Scaffold_134-augustus-gene-0.159 | -
LCYD: lycopene cyclase (delta-carotene producing) | Lycopene <=> delta-Carotene | chloroplast | 5.5.1.18 | maker_Scaffold_143-augustus-gene-0.218 | -
LCYA: lycopene cyclase (alpha-carotene producing) | delta-Carotene <=> alpha-Carotene | chloroplast | 5.5.1.19 | maker_Scaffold_308-augustus-gene-0.94 | -
LCYE: lycopene cyclase (epsilon-carotene producing) | delta-Carotene <=> epsilon-Carotene | chloroplast | 5.5.1.18 | maker_Scaffold_143-augustus-gene-0.218 | -
LCYG: lycopene cyclase (gamma-carotene producing) | Lycopene <=> gamma-Carotene | chloroplast | 5.5.1.19 | maker_Scaffold_308-augustus-gene-0.94 | -
ZDS: zeta-carotene desaturase | O2 + reduced plastoquinone + zeta-Carotene <=> 2 H2O + Neurosporene + oxidized plastoquinone | chloroplast | - | maker_Scaffold_134-augustus-gene-0.159 | -